Purine and Pyrimidine Biosynthesis in an organism or community that the file does not name
Subsystem of iYLI647 (erik40021/Modeling_iGEM), a genome-scale metabolic model of an organism or community that the file does not name. It holds 52 reactions.

- ATP => Diphosphate + cAMP in the cytoplasm. adenylate cyclase (EC 4.6.1.1), no gene assigned.
- H2O + cAMP => H + AMP in the cytoplasm. 3 5 cyclic nucleotide phosphodiesterase (EC 3.1.4.17, 3.1.4.53), no gene assigned.
- H2O + H + AMP => IMP + Ammonium in the cytoplasm. Adenosine monophosphate deaminase (EC 3.5.4.17, 3.5.4.6), no gene assigned.
- L_Aspartate + GTP + IMP => 2 H + Phosphate + GDP + N6 1 2 Dicarboxyethyl AMP in the cytoplasm. adenylosuccinate synthase (EC 6.3.4.4), no gene assigned.
- N6 1 2 Dicarboxyethyl AMP <=> AMP + Fumarate in the cytoplasm. adenylsuccinate lyase (EC 4.3.2.2), no gene assigned.
- S 2 5 Amino 1 5 phospho D ribosyl imidazole 4 carboxamidosuccinate <=> Fumarate + 5 Amino 1 5 Phospho D ribosyl imidazole 4 carboxamide in the cytoplasm. adenylosuccinate lyase (EC 4.3.2.2), no gene assigned.
- 5 Amino 1 5 Phospho D ribosyl imidazole 4 carboxamide + 10_Formyltetrahydrofolate <=> 5 Formamido 1 5 phospho D ribosyl imidazole 4 carboxamide + 5 6 7 8 Tetrahydrofolate in the cytoplasm. phosphoribosylaminoimidazolecarboxamide formyltransferase (EC 2.1.2.3), no gene assigned.
- H2O + IMP <=> 5 Formamido 1 5 phospho D ribosyl imidazole 4 carboxamide in the cytoplasm. IMP cyclohydrolase (EC 2.1.2.3, 3.5.4.10), no gene assigned.
- H2O + NAD+ + IMP => H + Nicotinamide adenine dinucleotide reduced + Xanthosine 5 phosphate in the cytoplasm. IMP dehydrogenase (EC 1.1.1.205), no gene assigned.
- H2O + ATP + L_Glutamine + Xanthosine 5 phosphate => 2 H + AMP + Diphosphate + L_Glutamate + GMP in the cytoplasm. GMP synthase (EC 6.3.5.2), no gene assigned.
- ATP + GMP => ADP + GDP in the cytoplasm. guanylate kinase GMPATP (EC 2.7.4.8), no gene assigned.
- GMP + dATP => GDP + dADP in the cytoplasm. guanylate kinase GMPdATP (EC 2.7.4.8), no gene assigned.
- H + ATP + ADP => Phosphate + P1 P4 Bis 5 adenosyl tetraphosphate in the cytoplasm. ATP adenylyltransferase (EC 2.7.7.53), no gene assigned.
- H2O + P1 P4 Bis 5 adenosyl tetraphosphate <=> 2 H + 2 ADP in the cytoplasm. Ap4A hydrolase reversible, no gene assigned.
- H + ADP + GTP => Phosphate + P1 5 adenosyl P4 5 guanosyl tetraphosphate in the cytoplasm. ATP adenylyltransferase, no gene assigned.
- H + GTP + GDP => Phosphate + P1 P4 Bis 5 guanosyl tetraphosphate in the cytoplasm. ATP adenylyltransferase (EC 2.7.7.53), no gene assigned.
- H2O + H + Cytosine => Ammonium + Uracil in the cytoplasm. Cytosine deaminase (EC 3.5.4.1), no gene assigned.
- Phosphate + Deoxyuridine <=> Uracil + 2 Deoxy D ribose 1 phosphate in the cytoplasm. deoxyuridine phosphorylase (EC 2.4.2.1, 2.4.2.2, 2.4.2.3), no gene assigned.
- Phosphate + Thymidine <=> 2 Deoxy D ribose 1 phosphate + Thymine in the cytoplasm. thymidine phosphorylase (EC 2.4.2.2, 2.4.2.4), no gene assigned.
- 5 Phospho alpha D ribose 1 diphosphate + Uracil => Diphosphate + UMP in the cytoplasm. uracil phosphoribosyltransferase (EC 2.4.2.9), no gene assigned.
- alpha D Ribose 5 phosphate + Uracil <=> H2O + Pseudouridine 5 phosphate in the cytoplasm. yUMP synthetase, no gene assigned.
- ATP + Ammonium + UTP => 2 H + Phosphate + ADP + CTP in the cytoplasm. CTP synthase NH3 (EC 6.3.4.2), no gene assigned.
- H2O + ATP + L_Glutamine + UTP => 2 H + Phosphate + ADP + L_Glutamate + CTP in the cytoplasm. CTP synthase glutamine (EC 6.3.4.2), no gene assigned.
- H2O + H + Cytidine => Ammonium + Uridine in the cytoplasm. cytidine deaminase (EC 3.5.4.5), no gene assigned.
- ATP + Uridine => H + ADP + UMP in the cytoplasm. uridine kinase ATPUridine (EC 2.7.1.213, 2.7.1.48), no gene assigned.
- GTP + Uridine => H + GDP + UMP in the cytoplasm. uridine kinase GTPUridine (EC 2.7.1.48), no gene assigned.
- H2O + H + dCMP <=> Ammonium + dUMP in the cytoplasm. dCMP deaminase (EC 3.5.4.12), no gene assigned.
- dUMP + 5 10 Methylenetetrahydrofolate => dTMP + 7 8 Dihydrofolate in the cytoplasm. thymidylate synthase (EC 2.1.1.45), no gene assigned.
- ATP + dGMP <=> ADP + dGDP in the cytoplasm. deoxyguanylate kinase dGMPATP (EC 2.7.4.12, 2.7.4.13, 2.7.4.8), no gene assigned.
- O2 + S Dihydroorotate <=> Hydrogen_peroxide + Orotate in the cytoplasm. dihydoorotic acid dehydrogenase, no gene assigned.
- S Dihydroorotate [cytoplasm] + Ubiquinone_6 [mitochondrion] <=> Orotate [cytoplasm] + Ubiquinol_6 [mitochondrion]. dihydoorotic acid ubiquinone 6, no gene assigned.
- Diphosphate + Orotidine 5 phosphate <=> 5 Phospho alpha D ribose 1 diphosphate + Orotate in the cytoplasm. orotate phosphoribosyltransferase (EC 2.4.2.10), no gene assigned.
- H2O + L_Glutamine + 5 Phospho alpha D ribose 1 diphosphate => Diphosphate + L_Glutamate + 5 Phospho beta D ribosylamine in the cytoplasm. glutamine phosphoribosyldiphosphate amidotransferase (EC 2.4.2.14), no gene assigned.
- ATP + Glycine + 5 Phospho beta D ribosylamine <=> H + Phosphate + ADP + N1 5 Phospho D ribosyl glycinamide in the cytoplasm. phosphoribosylglycinamide synthase (EC 6.3.4.13), no gene assigned.
- 10_Formyltetrahydrofolate + N1 5 Phospho D ribosyl glycinamide => H + 5 6 7 8 Tetrahydrofolate + N2 Formyl N1 5 phospho D ribosyl glycinamide in the cytoplasm. phosphoribosylglycinamide formyltransferase irreversible, no gene assigned.
- H2O + ATP + L_Glutamine + N2 Formyl N1 5 phospho D ribosyl glycinamide => H + Phosphate + ADP + L_Glutamate + 2 Formamido N1 5 phospho D ribosyl acetamidine in the cytoplasm. phosphoribosylformylglycinamidine synthase (EC 6.3.5.3), no gene assigned.
- ATP + 2 Formamido N1 5 phospho D ribosyl acetamidine => 2 H + Phosphate + ADP + 5 amino 1 5 phospho D ribosyl imidazole in the cytoplasm. phosphoribosylaminoimidazole synthase (EC 6.3.3.1), no gene assigned.
- CO2 + 5 amino 1 5 phospho D ribosyl imidazole <=> H + 5 amino 1 5 phospho D ribosyl imidazole 4 carboxylate in the cytoplasm. phosphoribosylaminoimidazole carboxylase (EC 4.1.1.21), no gene assigned.
- L_Aspartate + ATP + 5 amino 1 5 phospho D ribosyl imidazole 4 carboxylate <=> H + Phosphate + ADP + S 2 5 Amino 1 5 phospho D ribosyl imidazole 4 carboxamidosuccinate in the cytoplasm. phosphoribosylaminoimidazolesuccinocarboxamide synthase, no gene assigned.
- H2O + S Dihydroorotate <=> H + N Carbamoyl L aspartate in the cytoplasm. dihydroorotase (EC 3.5.2.3), no gene assigned.
- ATP + Deoxyuridine => H + ADP + dUMP in the cytoplasm. deoxyuridine kinase ATPDeoxyuridine (EC 2.7.1.145, 2.7.1.21), no gene assigned.
- H2O + dUTP => H + Diphosphate + dUMP in the cytoplasm. dUTP diphosphatase (EC 3.6.1.-, 3.6.1.23, 3.6.1.9), no gene assigned.
- Carbamoyl_phosphate + L_Aspartate => H + N Carbamoyl L aspartate + Phosphate in the nucleus. aspartate carbamoyltransferase nuclear (EC 2.1.3.2), no gene assigned.
- H2O + S Dihydroorotate <=> H + N Carbamoyl L aspartate in the nucleus. dihydroorotase nuclear (EC 3.5.2.3), no gene assigned.
- H + Orotidine 5 phosphate => CO2 + UMP in the cytoplasm. orotidine 5 phosphate decarboxylase (EC 4.1.1.23), no gene assigned.
- H2O + 3 5 Cyclic dAMP => H + dAMP in the cytoplasm. 3 5 cyclic nucleotide phosphodiesterase (EC 3.1.4.17), no gene assigned.
- H2O + 3 5 Cyclic IMP => H + IMP in the cytoplasm. 3 5 cyclic nucleotide phosphodiesterase, no gene assigned.
- H2O + 3 5 Cyclic GMP => H + GMP in the cytoplasm. 3 5 cyclic nucleotide phosphodiesterase (EC 3.1.4.17, 3.1.4.35), no gene assigned.
- H2O + 3 5 Cyclic CMP => H + CMP in the cytoplasm. 3 5 cyclic nucleotide phosphodiesterase, no gene assigned.
- ATP + Thymidine => H + ADP + dTMP in the cytoplasm. thymidine kinase ATPthymidine (EC 2.7.1.145, 2.7.1.21), no gene assigned.
- H + Nicotinamide adenine dinucleotide phosphate reduced + Oxidized_thioredoxin => NADP+ + Reduced_thioredoxin in the cytoplasm. thioredoxin reductase NADPH (EC 1.6.4.5, 1.8.1.9), no gene assigned.
- H + Nicotinamide adenine dinucleotide phosphate reduced + Oxidized_thioredoxin => NADP+ + Reduced_thioredoxin in the mitochondrion. thioredoxin reductase NADPH (EC 1.6.4.5, 1.8.1.9), no gene assigned.